One subsystem of Path2Models BMID000000142725, a genome-scale metabolic model of Haloferax mediterranei (strain ATCC 33500 / DSM 1411 / JCM 8866 / NBRC 14739 / NCIMB 2177 / R-4): 7 reactions and 7 genes.
The model assigns no subsystems; reactions are grouped by the KEGG pathway of their KEGG reaction, so a group may be only a fragment of its pathway. Arrows are two-way because the pipeline did not curate directions.

1. Hydrogen selenide:NADP+ oxidoreductase, EC 1.8.1.2, 1.8.1.9
   2 H(+) + 3 H2O + 3 NADP(+) + hydrogen selenide ⇌ 5 H(+) + selenous acid + 3 NADPH  (intracellular)
   Genes: HFX_RS05010 [HFX_1029] or HFX_RS05505 [HFX_1131]

2. Selenomethionine:tRNAMet ligase (AMP-forming), EC 6.1.1.10
   diphosphate(3-) + AMP + Sem-tRNA(Met) ⇌ L-selenomethionine + ATP + tRNA(Met)  (intracellular)
   Genes: metG [HFX_0778]

3. 5-methyltetrahydropteroyltri-L-glutamate:L-selenohomocysteine Se-methyltransferase, EC 2.1.1.13, 2.1.1.14
   5 H(+) + L-selenomethionine + tetrahydropteroyltri-L-glutamate(4-) ⇌ 5 H(+) + selenohomocysteine + 5-methyltetrahydropteroyltri-L-glutamate(4-)  (intracellular)
   Genes: HFX_RS09770 [HFX_2753] or HFX_RS09765 [HFX_2754]

4. L-selenocysteine selenide-lyase (L-alanine-forming), EC 4.4.1.16
   H(+) + L-alanine zwitterion + an oxidized electron acceptor + hydrogen selenide ⇌ AH2 + L-selenocysteine zwitterion  (intracellular)
   Genes: sufS [HFX_0120]

5. Se-methyl-L-selenocysteine methaneselenol-lyase (deaminating; pyruvate-forming), EC 4.4.1.16
   H2O + Se-methyl-L-selenocysteine zwitterion ⇌ NH4(+) + pyruvate + methylselenol  (intracellular)
   Genes: sufS [HFX_0120]

6. methaneselenol:NADP+ oxidoreductase, EC 1.8.1.9
   2 H2O + 2 NADP(+) + methylselenol ⇌ 2 H(+) + Methylselenic acid + 2 NADPH  (intracellular)
   Genes: HFX_RS05010 [HFX_1029] or HFX_RS05505 [HFX_1131]

7. selenophosphate:L-seryl-tRNASec selenium transferase, EC 2.9.1.1
   H(+) + phosphate + L-selenocysteinyl-tRNA(Sec) ⇌ selenophosphate + L-seryl-tRNA(Sec)  (intracellular)
   Genes: HFX_RS15570 [HFX_5026]

Genes: HFX_RS05010, HFX_RS05505, metG, sufS, HFX_RS15570, HFX_RS09770, HFX_RS09765

Subsystem: Selenocompound metabolism